A KEGG organism pathway
Organism: Paenalkalicoccus suaedae (Prokaryotes > Bacteria > Bacilli > Paenalkalicoccus) (part 2 of 7)
Derived from the reference map by orthology, which does not show that the pathway is active here.

[Reaction sequence 8]
6. N-Acetyl-L-2-amino-6-oxopimelate <=> N6-Acetyl-LL-2,6-diaminoheptanedioate. N6-Acetyl-LL-2,6-diaminoheptanedioate + 2-Oxoglutarate <=> N-Acetyl-L-2-amino-6-oxopimelate + L-Glutamate (R04467, EC 2.6.1.-). Catalysed by aminotransferase: FLK61_31135.
7. N6-Acetyl-LL-2,6-diaminoheptanedioate <=> LL-2,6-Diaminoheptanedioate. N6-Acetyl-LL-2,6-diaminoheptanedioate + H2O <=> Acetate + LL-2,6-Diaminoheptanedioate (R02733, EC 3.5.1.47). Catalysed by N-acetyldiaminopimelate deacetylase: FLK61_33395.
8. LL-2,6-Diaminoheptanedioate <=> meso-2,6-Diaminoheptanedioate (R02735, EC 5.1.1.7). Catalysed by diaminopimelate epimerase: FLK61_29200.
9. meso-2,6-Diaminoheptanedioate <=> L-Lysine. meso-2,6-Diaminoheptanedioate <=> L-Lysine + CO2 (R00451, EC 4.1.1.20). Catalysed by diaminopimelate decarboxylase: lysA (FLK61_30410).

[Reaction sequence 9]
1. GTP <=> 2,5-Diamino-6-(5-phospho-D-ribosylamino)pyrimidin-4(3H)-one. GTP + 4 H2O <=> Formate + 2,5-Diamino-6-(5-phospho-D-ribosylamino)pyrimidin-4(3H)-one + 2 Orthophosphate (R00425, EC 3.5.4.25). Catalysed by 3,4-dihydroxy 2-butanone 4-phosphate synthase / GTP cyclohydrolase II: FLK61_30430.
2. 2,5-Diamino-6-(5-phospho-D-ribosylamino)pyrimidin-4(3H)-one <=> 5-Amino-6-(5'-phosphoribosylamino)uracil. 2,5-Diamino-6-(5-phospho-D-ribosylamino)pyrimidin-4(3H)-one + H2O <=> 5-Amino-6-(5'-phosphoribosylamino)uracil + Ammonia (R03459, EC 3.5.4.26). Catalysed by diaminohydroxyphosphoribosylaminopyrimidine deaminase / 5-amino-6-(5-phosphoribosylamino)uracil reductase: ribD (FLK61_30420).
3. 5-Amino-6-(5'-phosphoribosylamino)uracil <=> 5-Amino-6-(5'-phospho-D-ribitylamino)uracil. 5-Amino-6-(5'-phospho-D-ribitylamino)uracil + NADP+ <=> 5-Amino-6-(5'-phosphoribosylamino)uracil + NADPH + H+ (R03458, EC 1.1.1.193). Catalysed by diaminohydroxyphosphoribosylaminopyrimidine deaminase / 5-amino-6-(5-phosphoribosylamino)uracil reductase: ribD.
4. 5-Amino-6-(5'-phospho-D-ribitylamino)uracil <=> 5-Amino-6-(1-D-ribitylamino)uracil. 5-Amino-6-(5'-phospho-D-ribitylamino)uracil + H2O <=> 5-Amino-6-(1-D-ribitylamino)uracil + Orthophosphate (R07280, EC 3.1.3.104). Catalysed by 5-amino-6-(5-phospho-D-ribitylamino)uracil phosphatase: FLK61_31740.
5. New starting compound: D-Ribulose 5-phosphate <=> L-3,4-Dihydroxybutan-2-one 4-phosphate. D-Ribulose 5-phosphate <=> L-3,4-Dihydroxybutan-2-one 4-phosphate + Formate (R07281, EC 4.1.99.12). Catalysed by 3,4-dihydroxy 2-butanone 4-phosphate synthase / GTP cyclohydrolase II: FLK61_30430.
6. 5-Amino-6-(1-D-ribitylamino)uracil + L-3,4-Dihydroxybutan-2-one 4-phosphate <=> 6,7-Dimethyl-8-(D-ribityl)lumazine. 5-Amino-6-(1-D-ribitylamino)uracil + L-3,4-Dihydroxybutan-2-one 4-phosphate <=> 6,7-Dimethyl-8-(D-ribityl)lumazine + 2 H2O + Orthophosphate (R04457, EC 2.5.1.78). Catalysed by 6,7-dimethyl-8-ribityllumazine synthase: FLK61_30435.
7. 6,7-Dimethyl-8-(D-ribityl)lumazine <=> Riboflavin. 2 6,7-Dimethyl-8-(D-ribityl)lumazine <=> Riboflavin + 5-Amino-6-(1-D-ribitylamino)uracil (R00066, EC 2.5.1.9). Catalysed by riboflavin synthase: ribE (FLK61_30425).
8. Riboflavin <=> FMN. ATP + Riboflavin <=> ADP + FMN (R00549, EC 2.7.1.26). Catalysed by riboflavin kinase / FMN adenylyltransferase: ribF (FLK61_32335).
9. FMN <=> FAD. ATP + FMN <=> Diphosphate + FAD (R00161, EC 2.7.7.2). Catalysed by riboflavin kinase / FMN adenylyltransferase: ribF.

[Reaction sequence 10]
1. D-Glyceraldehyde 3-phosphate + Pyruvate <=> 1-Deoxy-D-xylulose 5-phosphate. Pyruvate + D-Glyceraldehyde 3-phosphate <=> 1-Deoxy-D-xylulose 5-phosphate + CO2 (R05636, EC 2.2.1.7). Catalysed by 1-deoxy-D-xylulose-5-phosphate synthase: FLK61_30060.
2. 1-Deoxy-D-xylulose 5-phosphate <=> 2-C-Methyl-D-erythritol 4-phosphate. 2-C-Methyl-D-erythritol 4-phosphate + NADP+ <=> 1-Deoxy-D-xylulose 5-phosphate + NADPH + H+ (R05688, EC 1.1.1.267). Catalysed by 1-deoxy-D-xylulose-5-phosphate reductoisomerase: FLK61_32395.
3. 2-C-Methyl-D-erythritol 4-phosphate <=> 4-(Cytidine 5'-diphospho)-2-C-methyl-D-erythritol. 2-C-Methyl-D-erythritol 4-phosphate + CTP <=> 4-(Cytidine 5'-diphospho)-2-C-methyl-D-erythritol + Diphosphate (R05633, EC 2.7.7.60). Catalysed by 2-C-methyl-D-erythritol 4-phosphate cytidylyltransferase: FLK61_23015.
4. 4-(Cytidine 5'-diphospho)-2-C-methyl-D-erythritol <=> 2-Phospho-4-(cytidine 5'-diphospho)-2-C-methyl-D-erythritol. 4-(Cytidine 5'-diphospho)-2-C-methyl-D-erythritol + ATP <=> 2-Phospho-4-(cytidine 5'-diphospho)-2-C-methyl-D-erythritol + ADP (R05634, EC 2.7.1.148). Catalysed by 4-diphosphocytidyl-2-C-methyl-D-erythritol kinase: FLK61_22775.
5. 2-Phospho-4-(cytidine 5'-diphospho)-2-C-methyl-D-erythritol <=> 2-C-Methyl-D-erythritol 2,4-cyclodiphosphate. 2-Phospho-4-(cytidine 5'-diphospho)-2-C-methyl-D-erythritol <=> 2-C-Methyl-D-erythritol 2,4-cyclodiphosphate + CMP (R05637, EC 4.6.1.12). Catalysed by 2-C-methyl-D-erythritol 2,4-cyclodiphosphate synthase: FLK61_23020.
6. 2-C-Methyl-D-erythritol 2,4-cyclodiphosphate <=> 1-Hydroxy-2-methyl-2-butenyl 4-diphosphate. 2-C-Methyl-D-erythritol 2,4-cyclodiphosphate + 2 Reduced ferredoxin <=> 1-Hydroxy-2-methyl-2-butenyl 4-diphosphate + H2O + 2 Oxidized ferredoxin (R08689, EC 1.17.7.1). Catalysed by (E)-4-hydroxy-3-methylbut-2-enyl-diphosphate synthase: ispG (FLK61_29645). Alternatively: 1-Hydroxy-2-methyl-2-butenyl 4-diphosphate + H2O + Oxidized flavodoxin <=> 2-C-Methyl-D-erythritol 2,4-cyclodiphosphate + Reduced flavodoxin (R10859, EC 1.17.7.3). Catalysed by (E)-4-hydroxy-3-methylbut-2-enyl-diphosphate synthase: ispG.
7. 1-Hydroxy-2-methyl-2-butenyl 4-diphosphate <=> Isopentenyl diphosphate. 1-Hydroxy-2-methyl-2-butenyl 4-diphosphate + 2 Reduced ferredoxin + 2 H+ <=> Isopentenyl diphosphate + 2 Oxidized ferredoxin + H2O (R05884, EC 1.17.7.4). Catalysed by 4-hydroxy-3-methylbut-2-en-1-yl diphosphate reductase: FLK61_29570.
8. Isopentenyl diphosphate <=> Dimethylallyl diphosphate (R01123, EC 5.3.3.2). Catalysed by isopentenyl-diphosphate Delta-isomerase: FLK61_30645.

[Reaction sequence 11]
1. ADP <=> dADP. dADP + Thioredoxin disulfide + H2O <=> Thioredoxin + ADP (R02017, EC 1.17.4.1). Catalysed by ribonucleoside-diphosphate reductase alpha chain: FLK61_28000, FLK61_29920; ribonucleoside-diphosphate reductase beta chain: FLK61_28005.
2. dADP <=> dATP. ATP + dADP <=> ADP + dATP (R01137, EC 2.7.4.6). Catalysed by nucleoside-diphosphate kinase: ndk (FLK61_30730).
3. New starting compound: GDP <=> dGDP. dGDP + Thioredoxin disulfide + H2O <=> GDP + Thioredoxin (R02019, EC 1.17.4.1). Catalysed by ribonucleoside-diphosphate reductase alpha chain: FLK61_28000, FLK61_29920; ribonucleoside-diphosphate reductase beta chain: FLK61_28005.
4. dGDP <=> dGTP. ATP + dGDP <=> ADP + dGTP (R01857, EC 2.7.4.6). Catalysed by nucleoside-diphosphate kinase: ndk.
5. New starting compound: CDP <=> dCDP. dCDP + Thioredoxin disulfide + H2O <=> Thioredoxin + CDP (R02024, EC 1.17.4.1). Catalysed by ribonucleoside-diphosphate reductase alpha chain: FLK61_28000, FLK61_29920; ribonucleoside-diphosphate reductase beta chain: FLK61_28005.
6. dCDP <=> dCTP. ATP + dCDP <=> ADP + dCTP (R02326, EC 2.7.4.6). Catalysed by nucleoside-diphosphate kinase: ndk.
7. New starting compound: UDP <=> dUDP. dUDP + Thioredoxin disulfide + H2O <=> Thioredoxin + UDP (R02018, EC 1.17.4.1). Catalysed by ribonucleoside-diphosphate reductase alpha chain: FLK61_28000, FLK61_29920; ribonucleoside-diphosphate reductase beta chain: FLK61_28005.
8. dUDP <=> dUTP. ATP + dUDP <=> ADP + dUTP (R02331, EC 2.7.4.6). Catalysed by nucleoside-diphosphate kinase: ndk.

[Reaction sequence 12]
1. GTP <=> Formamidopyrimidine nucleoside triphosphate. GTP + H2O <=> Formamidopyrimidine nucleoside triphosphate (R00428, EC 3.5.4.16). Catalysed by GTP cyclohydrolase IA: folE (FLK61_30695).
2. Formamidopyrimidine nucleoside triphosphate <=> 2,5-Diaminopyrimidine nucleoside triphosphate. Formamidopyrimidine nucleoside triphosphate + H2O <=> 2,5-Diaminopyrimidine nucleoside triphosphate + Formate (R05046, EC 3.5.4.16). Catalysed by GTP cyclohydrolase IA: folE.
3. 2,5-Diaminopyrimidine nucleoside triphosphate <=> 2,5-Diamino-6-(5'-triphosphoryl-3',4'-trihydroxy-2'-oxopentyl)-amino-4-oxopyrimidine (R05048, EC 3.5.4.16). Catalysed by GTP cyclohydrolase IA: folE.
4. 2,5-Diamino-6-(5'-triphosphoryl-3',4'-trihydroxy-2'-oxopentyl)-amino-4-oxopyrimidine <=> 7,8-Dihydroneopterin 3'-triphosphate. 7,8-Dihydroneopterin 3'-triphosphate + H2O <=> 2,5-Diamino-6-(5'-triphosphoryl-3',4'-trihydroxy-2'-oxopentyl)-amino-4-oxopyrimidine (R04639, EC 3.5.4.16). Catalysed by GTP cyclohydrolase IA: folE.
5. 7,8-Dihydroneopterin 3'-triphosphate <=> 6-Carboxy-5,6,7,8-tetrahydropterin. 7,8-Dihydroneopterin 3'-triphosphate + H2O <=> 6-Carboxy-5,6,7,8-tetrahydropterin + Acetaldehyde + Triphosphate (R09959, EC 4.1.2.50). Catalysed by 6-pyruvoyltetrahydropterin/6-carboxytetrahydropterin synthase: queD (FLK61_33575).
6. 6-Carboxy-5,6,7,8-tetrahydropterin <=> 7-Carboxy-7-carbaguanine. 6-Carboxy-5,6,7,8-tetrahydropterin <=> 7-Carboxy-7-carbaguanine + Ammonia (R10002, EC 4.3.99.3). Catalysed by 7-carboxy-7-deazaguanine synthase: queE (FLK61_33570).
7. 7-Carboxy-7-carbaguanine <=> 7-Cyano-7-carbaguanine. 2 ATP + Ammonia + 7-Carboxy-7-carbaguanine <=> 2 AMP + 2 Diphosphate + 7-Cyano-7-carbaguanine (R09978, EC 6.3.4.20). Catalysed by 7-cyano-7-deazaguanine synthase: queC (FLK61_33580).
8. 7-Cyano-7-carbaguanine <=> 7-Aminomethyl-7-carbaguanine. 7-Aminomethyl-7-carbaguanine + 2 NADP+ <=> 7-Cyano-7-carbaguanine + 2 NADPH + 2 H+ (R07605, EC 1.7.1.13). Catalysed by 7-cyano-7-deazaguanine reductase: queF (FLK61_40540).

[Reaction sequence 13]
1. Phosphoenolpyruvate + D-Erythrose 4-phosphate <=> 2-Dehydro-3-deoxy-D-arabino-heptonate 7-phosphate. Phosphoenolpyruvate + D-Erythrose 4-phosphate + H2O <=> 2-Dehydro-3-deoxy-D-arabino-heptonate 7-phosphate + Orthophosphate (R01826, EC 2.5.1.54). Catalysed by 3-deoxy-7-phosphoheptulonate synthase / chorismate mutase: FLK61_36075.
2. 2-Dehydro-3-deoxy-D-arabino-heptonate 7-phosphate <=> 3-Dehydroquinate. 2-Dehydro-3-deoxy-D-arabino-heptonate 7-phosphate <=> 3-Dehydroquinate + Orthophosphate (R03083, EC 4.2.3.4). Catalysed by 3-dehydroquinate synthase: FLK61_30745.
3. 3-Dehydroquinate <=> 3-Dehydroshikimate. 3-Dehydroquinate <=> 3-Dehydroshikimate + H2O (R03084, EC 4.2.1.10). Catalysed by 3-dehydroquinate dehydratase II: aroQ (FLK61_29955).
4. 3-Dehydroshikimate <=> Shikimate. Shikimate + NADP+ <=> 3-Dehydroshikimate + NADPH + H+ (R02413, EC 1.1.1.25). Catalysed by shikimate dehydrogenase: aroE (FLK61_29305).
5. Shikimate <=> Shikimate 3-phosphate. ATP + Shikimate <=> ADP + Shikimate 3-phosphate (R02412, EC 2.7.1.71). Catalysed by shikimate kinase: FLK61_29875.
6. Shikimate 3-phosphate <=> 5-O-(1-Carboxyvinyl)-3-phosphoshikimate. Phosphoenolpyruvate + Shikimate 3-phosphate <=> Orthophosphate + 5-O-(1-Carboxyvinyl)-3-phosphoshikimate (R03460, EC 2.5.1.19). Catalysed by 3-phosphoshikimate 1-carboxyvinyltransferase: aroA (FLK61_30785).
7. 5-O-(1-Carboxyvinyl)-3-phosphoshikimate <=> Chorismate. 5-O-(1-Carboxyvinyl)-3-phosphoshikimate <=> Chorismate + Orthophosphate (R01714, EC 4.2.3.5). Catalysed by chorismate synthase: aroC (FLK61_30740).

[Reaction sequence 14]
1. D-Fructose 6-phosphate <=> D-Glucosamine 6-phosphate. L-Glutamine + D-Fructose 6-phosphate <=> L-Glutamate + D-Glucosamine 6-phosphate (R00768, EC 2.6.1.16). Catalysed by glutamine---fructose-6-phosphate transaminase (isomerizing): glmS (FLK61_23940).
2. D-Glucosamine 6-phosphate <=> alpha-D-Glucosamine 1-phosphate. alpha-D-Glucosamine 1-phosphate <=> D-Glucosamine 6-phosphate (R02060, EC 5.4.2.10). Catalysed by phosphoglucosamine mutase: FLK61_23875.
3. alpha-D-Glucosamine 1-phosphate <=> N-Acetyl-alpha-D-glucosamine 1-phosphate. Acetyl-CoA + alpha-D-Glucosamine 1-phosphate <=> CoA + N-Acetyl-alpha-D-glucosamine 1-phosphate (R05332, EC 2.3.1.157). Catalysed by bifunctional UDP-N-acetylglucosamine pyrophosphorylase / glucosamine-1-phosphate N-acetyltransferase: glmU (FLK61_22790).
4. N-Acetyl-alpha-D-glucosamine 1-phosphate <=> UDP-N-acetyl-alpha-D-glucosamine. UTP + N-Acetyl-alpha-D-glucosamine 1-phosphate <=> Diphosphate + UDP-N-acetyl-alpha-D-glucosamine (R00416, EC 2.7.7.23). Catalysed by bifunctional UDP-N-acetylglucosamine pyrophosphorylase / glucosamine-1-phosphate N-acetyltransferase: glmU.
5. UDP-N-acetyl-alpha-D-glucosamine <=> UDP-N-acetyl-3-(1-carboxyvinyl)-D-glucosamine. Phosphoenolpyruvate + UDP-N-acetyl-alpha-D-glucosamine <=> UDP-N-acetyl-3-(1-carboxyvinyl)-D-glucosamine + Orthophosphate (R00660, EC 2.5.1.7). Catalysed by UDP-N-acetylglucosamine 1-carboxyvinyltransferase: murA (FLK61_39725), FLK61_39920.
6. UDP-N-acetyl-3-(1-carboxyvinyl)-D-glucosamine <=> UDP-N-acetylmuramate. UDP-N-acetylmuramate + NAD+ <=> UDP-N-acetyl-3-(1-carboxyvinyl)-D-glucosamine + NADH + H+ (R03191, EC 1.3.1.98). Catalysed by UDP-N-acetylmuramate dehydrogenase: murB (FLK61_25490). Alternatively: UDP-N-acetylmuramate + NADP+ <=> UDP-N-acetyl-3-(1-carboxyvinyl)-D-glucosamine + NADPH + H+ (R03192, EC 1.3.1.98). Catalysed by UDP-N-acetylmuramate dehydrogenase: murB.

[Reaction sequence 15]
1. L-Aspartate <=> 4-Phospho-L-aspartate. Reaction R00480 (dapG, FLK61_35560, FLK61_40650), as in step 1 of reaction sequence 8.
2. 4-Phospho-L-aspartate <=> L-Aspartate 4-semialdehyde. Reaction R02291 (FLK61_32295), as in step 2 of reaction sequence 8.
3. L-Aspartate 4-semialdehyde <=> L-Homoserine. L-Homoserine + NAD+ <=> L-Aspartate 4-semialdehyde + NADH + H+ (R01773, EC 1.1.1.3). Catalysed by homoserine dehydrogenase: FLK61_36425, FLK61_36915, FLK61_40605. Alternatively: L-Homoserine + NADP+ <=> L-Aspartate 4-semialdehyde + NADPH + H+ (R01775, EC 1.1.1.3). Catalysed by homoserine dehydrogenase: FLK61_36425, FLK61_36915, FLK61_40605.
4. L-Homoserine <=> O-Phospho-L-homoserine. ATP + L-Homoserine <=> ADP + O-Phospho-L-homoserine (R01771, EC 2.7.1.39). Catalysed by homoserine kinase: FLK61_40615.
5. O-Phospho-L-homoserine <=> L-Threonine. O-Phospho-L-homoserine + H2O <=> L-Threonine + Orthophosphate (R01466, EC 4.2.3.1). Catalysed by threonine synthase: FLK61_40610.

[Reaction sequence 16]
1. L-Methionine <=> S-Adenosyl-L-methionine. Reaction R00177 (FLK61_36325), as in step 1 of reaction sequence 5.
2. S-Adenosyl-L-methionine <=> S-Adenosyl-L-homocysteine (R10404, EC 2.1.1.-). Catalysed by putative AdoMet-dependent methyltransferase: FLK61_25180.
3. S-Adenosyl-L-homocysteine <=> S-Ribosyl-L-homocysteine. S-Adenosyl-L-homocysteine + H2O <=> S-Ribosyl-L-homocysteine + Adenine (R00194, EC 3.2.2.9). Catalysed by adenosylhomocysteine nucleosidase: FLK61_27525, mtnN, FLK61_36055.
4. S-Ribosyl-L-homocysteine <=> L-Homocysteine. S-Ribosyl-L-homocysteine <=> (S)-4,5-Dihydroxypentane-2,3-dione + L-Homocysteine (R01291, EC 4.4.1.21). Catalysed by S-ribosylhomocysteine lyase: FLK61_25185.
5. L-Homocysteine <=> L-Cystathionine. O-Acetyl-L-serine + L-Homocysteine <=> L-Cystathionine + Acetate (R10305, EC 2.5.1.134). Catalysed by cystathionine beta-synthase (O-acetyl-L-serine): FLK61_25190.
6. L-Cystathionine <=> L-Cysteine. L-Cystathionine + H2O <=> L-Cysteine + Ammonia + 2-Oxobutanoate (R01001, EC 4.4.1.1). Catalysed by cystathionine gamma-lyase / homocysteine desulfhydrase: FLK61_25195.

[Reaction sequence 17]
1. UDP <=> dUDP. Reaction R02018 (FLK61_28000, FLK61_29920, FLK61_28005), as in step 7 of reaction sequence 11.
2. dUDP <=> dUTP. Reaction R02331 (ndk), as in step 8 of reaction sequence 11.
3. dUTP <=> dUMP. dUTP + H2O <=> dUMP + Diphosphate (R02100, EC 3.6.1.23). Catalysed by dUTP diphosphatase: dut (FLK61_35690).
4. dUMP <=> dTMP. dUMP + 5,10-Methylenetetrahydrofolate <=> Dihydrofolate + dTMP (R02101, EC 2.1.1.45). Catalysed by thymidylate synthase: FLK61_36775.
5. dTMP <=> dTDP. ATP + dTMP <=> ADP + dTDP (R02094, EC 2.7.4.9). Catalysed by dTMP kinase: FLK61_22700.
6. dTDP <=> dTTP. ATP + dTDP <=> ADP + dTTP (R02093, EC 2.7.4.6). Catalysed by nucleoside-diphosphate kinase: ndk.

[Reaction sequence 18]
1. L-Glutamate <=> N-Acetyl-L-glutamate. Acetyl-CoA + L-Glutamate <=> CoA + N-Acetyl-L-glutamate (R00259, EC 2.3.1.1). Catalysed by glutamate N-acetyltransferase / amino-acid N-acetyltransferase: argJ (FLK61_31425).
2. N-Acetyl-L-glutamate <=> N-Acetyl-L-glutamate 5-phosphate. ATP + N-Acetyl-L-glutamate <=> ADP + N-Acetyl-L-glutamate 5-phosphate (R02649, EC 2.7.2.8). Catalysed by acetylglutamate kinase: argB (FLK61_31430).
3. N-Acetyl-L-glutamate 5-phosphate <=> N-Acetyl-L-glutamate 5-semialdehyde. N-Acetyl-L-glutamate 5-semialdehyde + Orthophosphate + NADP+ <=> N-Acetyl-L-glutamate 5-phosphate + NADPH + H+ (R03443, EC 1.2.1.38). Catalysed by N-acetyl-gamma-glutamyl-phosphate reductase: FLK61_31420.
4. N-Acetyl-L-glutamate 5-semialdehyde <=> N-Acetylornithine. N-Acetylornithine + 2-Oxoglutarate <=> N-Acetyl-L-glutamate 5-semialdehyde + L-Glutamate (R02283, EC 2.6.1.11). Catalysed by acetylornithine/N-succinyldiaminopimelate aminotransferase: FLK61_31435.
5. N-Acetylornithine <=> L-Ornithine. N-Acetylornithine + L-Glutamate <=> L-Ornithine + N-Acetyl-L-glutamate (R02282, EC 2.3.1.35). Catalysed by glutamate N-acetyltransferase / amino-acid N-acetyltransferase: argJ.

[Reaction sequence 19]
1. IMP <=> Xanthosine 5'-phosphate. IMP + NAD+ + H2O <=> Xanthosine 5'-phosphate + NADH + H+ (R01130, EC 1.1.1.205). Catalysed by IMP dehydrogenase: guaB (FLK61_22585).
2. Xanthosine 5'-phosphate <=> GMP. ATP + Xanthosine 5'-phosphate + Ammonia <=> AMP + Diphosphate + GMP (R01230, EC 6.3.5.2). Catalysed by GMP synthase (glutamine-hydrolysing): guaA (FLK61_26985). Alternatively: ATP + Xanthosine 5'-phosphate + L-Glutamine + H2O <=> AMP + Diphosphate + GMP + L-Glutamate (R01231, EC 6.3.5.2). Catalysed by GMP synthase (glutamine-hydrolysing): guaA.
3. GMP <=> GDP. ATP + GMP <=> ADP + GDP (R00332, EC 2.7.4.8). Catalysed by guanylate kinase: gmk (FLK61_32870).
4. GDP <=> GTP. ATP + GDP <=> ADP + GTP (R00330, EC 2.7.4.6). Catalysed by nucleoside-diphosphate kinase: ndk.

[Reaction sequence 20]
1. UMP <=> UDP. ATP + UMP <=> ADP + UDP (R00158, EC 2.7.4.22). Catalysed by uridylate kinase: FLK61_32415.
2. UDP <=> UTP. ATP + UDP <=> ADP + UTP (R00156, EC 2.7.4.6). Catalysed by nucleoside-diphosphate kinase: ndk.
3. UTP <=> CTP. ATP + UTP + Ammonia <=> ADP + Orthophosphate + CTP (R00571, EC 6.3.4.2). Catalysed by CTP synthase: FLK61_39960. Alternatively: ATP + UTP + L-Glutamine + H2O <=> ADP + Orthophosphate + CTP + L-Glutamate (R00573, EC 6.3.4.2). Catalysed by CTP synthase: FLK61_39960.
4. CTP <=> CDP. ATP + CDP <=> ADP + CTP (R00570, EC 2.7.4.6). Catalysed by nucleoside-diphosphate kinase: ndk.

[Reaction sequence 21]
1. L-Aspartate <=> 4-Phospho-L-aspartate. Reaction R00480 (dapG, FLK61_35560, FLK61_40650), as in step 1 of reaction sequence 8.
2. 4-Phospho-L-aspartate <=> L-Aspartate 4-semialdehyde. Reaction R02291 (FLK61_32295), as in step 2 of reaction sequence 8.
3. L-Aspartate 4-semialdehyde <=> L-2,4-Diaminobutanoate. L-Glutamate + L-Aspartate 4-semialdehyde <=> 2-Oxoglutarate + L-2,4-Diaminobutanoate (R06977, EC 2.6.1.76). Catalysed by diaminobutyrate-2-oxoglutarate transaminase: ectB (FLK61_31590).
4. L-2,4-Diaminobutanoate <=> N(gamma)-Acetyldiaminobutyrate. L-2,4-Diaminobutanoate + Acetyl-CoA <=> N(gamma)-Acetyldiaminobutyrate + CoA (R06978, EC 2.3.1.178). Catalysed by L-2,4-diaminobutyric acid acetyltransferase: ectA (FLK61_31595).
5. N(gamma)-Acetyldiaminobutyrate <=> Ectoine. N(gamma)-Acetyldiaminobutyrate <=> H2O + Ectoine (R06979, EC 4.2.1.108). Catalysed by L-ectoine synthase: FLK61_31585.

[Reaction sequence 22]
1. L-Valine <=> 3-Methyl-2-oxobutanoic acid. Reaction R01214 (ilvE, FLK61_31465), as in step 5 of reaction sequence 3.
2. 3-Methyl-2-oxobutanoic acid <=> 2-Dehydropantoate. 5,10-Methylenetetrahydrofolate + 3-Methyl-2-oxobutanoic acid + H2O <=> Tetrahydrofolate + 2-Dehydropantoate (R01226, EC 2.1.2.11). Catalysed by 3-methyl-2-oxobutanoate hydroxymethyltransferase: panB (FLK61_30875).
3. 2-Dehydropantoate <=> (R)-Pantoate. (R)-Pantoate + NADP+ <=> 2-Dehydropantoate + NADPH + H+ (R02472, EC 1.1.1.169). Catalysed by 2-dehydropantoate 2-reductase: FLK61_33120.
4. New starting compound: L-Aspartate <=> beta-Alanine. L-Aspartate <=> beta-Alanine + CO2 (R00489, EC 4.1.1.11). Catalysed by aspartate 1-decarboxylase: panD (FLK61_30885).
5. (R)-Pantoate + beta-Alanine <=> Pantothenate. ATP + (R)-Pantoate + beta-Alanine <=> AMP + Diphosphate + Pantothenate (R02473, EC 6.3.2.1). Catalysed by pantoate--beta-alanine ligase: FLK61_30880.

[Reaction sequence 23]
1. D-Fructose 6-phosphate + D-Glyceraldehyde 3-phosphate <=> D-Erythrose 4-phosphate + D-Xylulose 5-phosphate (R01067, EC 2.2.1.1). Catalysed by transketolase: tkt (FLK61_32100).
2. D-Erythrose 4-phosphate + D-Fructose 6-phosphate <=> Sedoheptulose 7-phosphate + D-Glyceraldehyde 3-phosphate. Sedoheptulose 7-phosphate + D-Glyceraldehyde 3-phosphate <=> D-Erythrose 4-phosphate + D-Fructose 6-phosphate (R08575, EC 2.2.1.2). Catalysed by transaldolase: fsa (FLK61_39925).
3. Sedoheptulose 7-phosphate + D-Glyceraldehyde 3-phosphate <=> D-Ribose 5-phosphate + D-Xylulose 5-phosphate (R01641, EC 2.2.1.1). Catalysed by transketolase: tkt.
4. D-Xylulose 5-phosphate <=> D-Ribulose 5-phosphate. D-Ribulose 5-phosphate <=> D-Xylulose 5-phosphate (R01529, EC 5.1.3.1). Catalysed by ribulose-phosphate 3-epimerase: FLK61_32825, FLK61_38805.
5. D-Ribulose 5-phosphate <=> D-Ribose 5-phosphate. D-Ribose 5-phosphate <=> D-Ribulose 5-phosphate (R01056, EC 5.3.1.6). Catalysed by ribose 5-phosphate isomerase B: rpiB (FLK61_39810).

[Reaction sequence 24]
1. Pantothenate <=> D-4'-Phosphopantothenate. ATP + Pantothenate <=> ADP + D-4'-Phosphopantothenate (R03018, EC 2.7.1.33). Catalysed by type I pantothenate kinase: FLK61_40480; type III pantothenate kinase: FLK61_22900.
2. D-4'-Phosphopantothenate <=> (R)-4'-Phosphopantothenoyl-L-cysteine. CTP + D-4'-Phosphopantothenate + L-Cysteine <=> CMP + Diphosphate + (R)-4'-Phosphopantothenoyl-L-cysteine (R04231, EC 6.3.2.5). Catalysed by phosphopantothenoylcysteine decarboxylase / phosphopantothenate---cysteine ligase: coaBC (FLK61_32860).
3. (R)-4'-Phosphopantothenoyl-L-cysteine <=> Pantetheine 4'-phosphate. (R)-4'-Phosphopantothenoyl-L-cysteine <=> Pantetheine 4'-phosphate + CO2 (R03269, EC 4.1.1.36). Catalysed by phosphopantothenoylcysteine decarboxylase / phosphopantothenate---cysteine ligase: coaBC.
4. Pantetheine 4'-phosphate <=> Dephospho-CoA. ATP + Pantetheine 4'-phosphate <=> Diphosphate + Dephospho-CoA (R03035, EC 2.7.7.3). Catalysed by pantetheine-phosphate adenylyltransferase: coaD (FLK61_33160).
5. Dephospho-CoA <=> CoA. ATP + Dephospho-CoA <=> ADP + CoA (R00130, EC 2.7.1.24). Catalysed by dephospho-CoA kinase: FLK61_35775.

[Reaction sequence 25]
1. D-Galacturonate <=> D-Tagaturonate (R01983, EC 5.3.1.12). Catalysed by glucuronate isomerase: uxaC (FLK61_23365), uxaC (FLK61_38415).
2. D-Tagaturonate <=> D-Altronate. D-Altronate + NAD+ <=> D-Tagaturonate + NADH + H+ (R02555, EC 1.1.1.58). Catalysed by tagaturonate reductase: FLK61_23370.
3. D-Altronate <=> 2-Dehydro-3-deoxy-D-gluconate. D-Altronate <=> 2-Dehydro-3-deoxy-D-gluconate + H2O (R01540, EC 4.2.1.7). Catalysed by altronate hydrolase: FLK61_23315.
4. 2-Dehydro-3-deoxy-D-gluconate <=> 2-Dehydro-3-deoxy-6-phospho-D-gluconate. ATP + 2-Dehydro-3-deoxy-D-gluconate <=> ADP + 2-Dehydro-3-deoxy-6-phospho-D-gluconate (R01541, EC 2.7.1.45). Catalysed by 2-dehydro-3-deoxygluconokinase: FLK61_23310, FLK61_38395.
5. 2-Dehydro-3-deoxy-6-phospho-D-gluconate <=> Pyruvate + D-Glyceraldehyde 3-phosphate. 2-Dehydro-3-deoxy-6-phospho-D-gluconate <=> D-Glyceraldehyde 3-phosphate + Pyruvate (R05605, EC 4.1.2.14). Catalysed by 2-dehydro-3-deoxyphosphogluconate aldolase / (4S)-4-hydroxy-2-oxoglutarate aldolase: FLK61_23305, FLK61_38400.

[Reaction sequence 26]
1. IMP <=> N6-(1,2-Dicarboxyethyl)-AMP. GTP + IMP + L-Aspartate <=> GDP + Orthophosphate + N6-(1,2-Dicarboxyethyl)-AMP (R01135, EC 6.3.4.4). Catalysed by adenylosuccinate synthase: FLK61_41655.
2. N6-(1,2-Dicarboxyethyl)-AMP <=> AMP. N6-(1,2-Dicarboxyethyl)-AMP <=> Fumarate + AMP (R01083, EC 4.3.2.2). Catalysed by adenylosuccinate lyase: purB.
3. AMP <=> ADP. ATP + AMP <=> 2 ADP (R00127, EC 2.7.4.3). Catalysed by adenylate kinase: FLK61_23120.
4. ADP <=> ATP. ATP + NDP <=> ADP + Nucleoside triphosphate (R00331, EC 2.7.4.6). Catalysed by nucleoside-diphosphate kinase: ndk.

[Reaction sequence 27]
1. L-Arginine <=> Agmatine. L-Arginine <=> Agmatine + CO2 (R00566, EC 4.1.1.19). Catalysed by arginine decarboxylase: FLK61_33305.
2. Agmatine <=> Putrescine. Agmatine + H2O <=> Putrescine + Urea (R01157, EC 3.5.3.11). Catalysed by agmatinase: speB (FLK61_40070).
3. New starting compound: S-Adenosyl-L-methionine <=> S-Adenosylmethioninamine. Reaction R00178 (FLK61_35765), as in step 2 of reaction sequence 5.
4. S-Adenosylmethioninamine + Putrescine <=> Spermidine. Reaction R01920 (speE), as in step 3 of reaction sequence 5.

[Reaction sequence 28]
1. Tetrahydrofolate <=> 5,10-Methylenetetrahydrofolate. 5,10-Methylenetetrahydrofolate + Glycine + H2O <=> Tetrahydrofolate + L-Serine (R00945, EC 2.1.2.1). Catalysed by glycine hydroxymethyltransferase: FLK61_39800.
2. 5,10-Methylenetetrahydrofolate <=> 5,10-Methenyltetrahydrofolate. 5,10-Methylenetetrahydrofolate + NADP+ <=> 5,10-Methenyltetrahydrofolate + NADPH (R01220, EC 1.5.1.5). Catalysed by methylenetetrahydrofolate dehydrogenase (NADP+) / methenyltetrahydrofolate cyclohydrolase: folD (FLK61_30035).
3. 5,10-Methenyltetrahydrofolate <=> 10-Formyltetrahydrofolate. 5,10-Methenyltetrahydrofolate + H2O <=> 10-Formyltetrahydrofolate + H+ (R01655, EC 3.5.4.9). Catalysed by methylenetetrahydrofolate dehydrogenase (NADP+) / methenyltetrahydrofolate cyclohydrolase: folD.
4. 10-Formyltetrahydrofolate <=> Tetrahydrofolate. Tetrahydrofolate + Formate + ATP <=> ADP + Orthophosphate + 10-Formyltetrahydrofolate (R00943, EC 6.3.4.3). Catalysed by formate--tetrahydrofolate ligase: FLK61_30570.

[Reaction sequence 29]
1. Glycine + Lipoylprotein <=> [Protein]-S8-aminomethyldihydrolipoyllysine + CO2 (R03425, EC 1.4.4.2). Catalysed by glycine cleavage system P protein (glycine dehydrogenase) subunit 1: gcvPA (FLK61_29900); glycine cleavage system P protein (glycine dehydrogenase) subunit 2: gcvPB (FLK61_29905).
2. [Protein]-S8-aminomethyldihydrolipoyllysine + Tetrahydrofolate <=> Dihydrolipoylprotein + 5,10-Methylenetetrahydrofolate + Ammonia (R04125, EC 2.1.2.10). Catalysed by glycine cleavage system T protein (aminomethyltransferase): gcvT (FLK61_29895).
3. Dihydrolipoylprotein <=> Lipoylprotein. Dihydrolipoylprotein + NAD+ <=> Lipoylprotein + NADH + H+ (R03815, EC 1.8.1.4). Catalysed by dihydrolipoyl dehydrogenase: lpdA.
4. From the substrate of step 2: Glycine + Tetrahydrofolate <=> Ammonia + 5,10-Methylenetetrahydrofolate. Glycine + Tetrahydrofolate + NAD+ <=> 5,10-Methylenetetrahydrofolate + Ammonia + CO2 + NADH + H+ (R01221, EC 1.4.1.27). Catalysed by glycine cleavage system P protein (glycine dehydrogenase) subunit 1: gcvPA; glycine cleavage system P protein (glycine dehydrogenase) subunit 2: gcvPB; dihydrolipoyl dehydrogenase: lpdA; glycine cleavage system T protein (aminomethyltransferase): gcvT; glycine cleavage system H protein: gcvH (FLK61_36865).

[Reaction sequence 30]
1. D-Galactose <=> alpha-D-Galactose (R10619, EC 5.1.3.3). Catalysed by aldose 1-epimerase: FLK61_28435.
2. alpha-D-Galactose <=> alpha-D-Galactose 1-phosphate. ATP + alpha-D-Galactose <=> ADP + alpha-D-Galactose 1-phosphate (R01092, EC 2.7.1.6). Catalysed by galactokinase: FLK61_25590.
3. alpha-D-Galactose 1-phosphate + UDP-glucose <=> UDP-alpha-D-galactose + D-Glucose 1-phosphate. UDP-glucose + alpha-D-Galactose 1-phosphate <=> D-Glucose 1-phosphate + UDP-alpha-D-galactose (R00955, EC 2.7.7.12). Catalysed by UDPglucose--hexose-1-phosphate uridylyltransferase: galT (FLK61_25600).
4. UDP-alpha-D-galactose <=> UDP-glucose. UDP-glucose <=> UDP-alpha-D-galactose (R00291, EC 5.1.3.2). Catalysed by UDP-glucose 4-epimerase: galE (FLK61_25595).

[Reaction sequence 31]
1. 3-Methyl-2-oxobutanoic acid + Acetyl-CoA <=> alpha-Isopropylmalate. alpha-Isopropylmalate + CoA <=> Acetyl-CoA + 3-Methyl-2-oxobutanoic acid + H2O (R01213, EC 2.3.3.13). Catalysed by 2-isopropylmalate synthase: FLK61_28490.
2. alpha-Isopropylmalate => (2R,3S)-3-Isopropylmalate. alpha-Isopropylmalate <=> 2-Isopropylmaleate + H2O (R03968, EC 4.2.1.33). Catalysed by 3-isopropylmalate/(R)-2-methylmalate dehydratase large subunit: leuC (FLK61_28480); 3-isopropylmalate/(R)-2-methylmalate dehydratase small subunit: leuD (FLK61_28475). Then: (2R,3S)-3-Isopropylmalate <=> 2-Isopropylmaleate + H2O (R04001, EC 4.2.1.33). Catalysed by 3-isopropylmalate/(R)-2-methylmalate dehydratase large subunit: leuC; 3-isopropylmalate/(R)-2-methylmalate dehydratase small subunit: leuD.
3. (2R,3S)-3-Isopropylmalate <=> 4-Methyl-2-oxopentanoate. (2R,3S)-3-Isopropylmalate + NAD+ <=> (2S)-2-Isopropyl-3-oxosuccinate + NADH + H+ (R04426, EC 1.1.1.85). Catalysed by 3-isopropylmalate dehydrogenase: leuB (FLK61_28485). Then: 4-Methyl-2-oxopentanoate + CO2 <=> (2S)-2-Isopropyl-3-oxosuccinate (R01652). Non-enzymatic.

[Reaction sequence 32]
1. Acetyl-CoA <=> Malonyl-CoA. ATP + Acetyl-CoA + HCO3- <=> ADP + Orthophosphate + Malonyl-CoA (R00742, EC 6.4.1.2). Catalysed by acetyl-CoA carboxylase, biotin carboxylase subunit: FLK61_28710, accC (FLK61_30020); acetyl-CoA carboxylase carboxyl transferase subunit alpha: accA (FLK61_35845); acetyl-CoA carboxylase carboxyl transferase subunit beta: FLK61_35850; acetyl-CoA carboxylase biotin carboxyl carrier protein: FLK61_28715, accB (FLK61_30015).

This pathway is Metabolic pathways - Paenalkalicoccus suaedae.
KEGG pathway psua01100
